One subsystem of iECD_1391 (pascalaldo/bigg_models_data), a genome-scale metabolic model of an organism or community that the file does not name: 8 reactions and 10 genes.

1. OPET decarboxylase
   5-Carboxy-2-oxohept-3-enedioate -> CO2 + 2-Hydroxyhepta-2-4-dienedioate  (cytosol)
   Genes: ECD_04230

2. 3 Nitrotyramine oxygen oxidoreductase deaminating flavin containing periplasm
   O2 + 3 Nitrotyramine + H2O -> 4 Hydroxy 3 Nitro Phenylacetaldehyde + Ammonium + Hydrogen peroxide  (periplasm)
   Genes: ECD_01358

3. aldehyde dehydrogenase 4 hydroxyphenylacetaldehyde NAD, EC 1.2.1.53
   H2O + NAD+ + 4 Hydroxyphenylacetaldehyde -> NADH + 2 H+ + 4-Hydroxyphenylacetate  (cytosol)
   Genes: ECD_01357

4. aldehyde dehydrogenase 3 4 dihydroxyphenylacetaldehyde NAD, EC 1.2.1.29, 1.2.1.3, 1.2.1.5
   H2O + NAD+ + 3 4 Dihydroxyphenylacetaldehyde -> NADH + 2 H+ + 3-4-Dihydroxyphenylacetate  (cytosol)
   Genes: ECD_01357

5. aldehyde dehydrogenase 4 hydroxy 3 nitrophenylacetaldehyde NAD
   H2O + 4 Hydroxy 3 Nitro Phenylacetaldehyde + NAD+ -> NADH + 4 Hydroxy 3 Nitro Phenylacetic acid + 2 H+  (cytosol)
   Genes: ECD_01357

6. HPA permease
   3 Hydroxyphenylacetic acid [periplasm] + H+ [periplasm] -> 3 Hydroxyphenylacetic acid [cytosol] + H+ [cytosol]
   Genes: ECD_04224

7. HPA monooxygenase, EC 1.14.13.3, 1.14.14.9
   NADH + 3 Hydroxyphenylacetic acid + H+ + O2 -> H2O + NAD+ + 3-4-Dihydroxyphenylacetate  (cytosol)
   Genes: ECD_04221 and ECD_04222

8. Phenylacetic acid transport via outer membrane porin
   Phenylacetic acid [extracellular space] <-> Phenylacetic acid [periplasm]
   Genes: ECD_00238 or ECD_00933 or ECD_01348 or ECD_02142

Genes: ECD_04230, ECD_01358, ECD_01357, ECD_04224, ECD_00238, ECD_00933, ECD_01348, ECD_02142, ECD_04221, ECD_04222

Subsystem: Aromatic Acid Breakdown